EMBL GEMs Vibrio campbellii ATCC BAA 1116 ATCC BAA 1116 BB120: Nitrogen metabolism
Organism: Vibrio campbellii ATCC BAA 1116 ATCC BAA 1116 BB120
12 reactions and 13 genes.
The model file names no subsystems; reactions are grouped by the subsystem or pathway that their identifiers have in BiGG, VMH, KEGG or MetaCyc, so a group may be only a fragment of its pathway.

1. Allantoinase (ALLTN), EC 3.5.2.5
   Allantoin + H2O -> Allantoate + H+  (cytosol)
   Genes: WP_012129859.1

2. GLYCL 2 (GLYCL_2), EC 2.1.2.10
   CO2 + 5,10-Methylenetetrahydrofolate + NADH + Ammonium -> Glycine + NAD+ + 5,6,7,8-Tetrahydrofolate  (cytosol)
   Genes: WP_041853534.1

3. Nitrous oxide reductase (nadh) (N2OR), EC 1.7.99.6
   H+ + Nitrous oxide + NADH -> H2O + NAD+ + Nitrogen  (cytosol)
   Genes: WP_012128288.1

4. Nitrate reductase (Ubiquinol-8) (NO3R1bpp)
   Ubiquinol-8 [cytosol] + Nitrate [periplasm] -> Ubiquinone-8 [cytosol] + H2O [periplasm] + Nitrite [periplasm]
   Genes: WP_012129050.1 and WP_012129052.1 and WP_041853664.1

5. Nitrite Reductase (Ubiquinole-8, periplasm) (NTRIR3pp)
   3 Ubiquinol-8 [cytosol] + 2 H+ [periplasm] + Nitrite [periplasm] -> 3 Ubiquinone-8 [cytosol] + 2 H2O [periplasm] + Ammonium [periplasm]
   Genes: WP_012128203.1 and WP_012128318.1 and WP_012128321.1 and WP_041853314.1

6. Nitrite Reductase (Menaquinole-8, periplasm) (NTRIR4pp)
   3 Menaquinol 8 [cytosol] + 2 H+ [periplasm] + Nitrite [periplasm] -> 3 Menaquinone 8 [cytosol] + 2 H2O [periplasm] + Ammonium [periplasm]
   Genes: WP_012128203.1 and WP_012128318.1 and WP_012128321.1 and WP_041853314.1

7. Nitrate reductase (Menaquinol-8) (periplasm) (NO3R2bpp), EC 1.7.99.4
   Menaquinol 8 [cytosol] + Nitrate [periplasm] -> Menaquinone 8 [cytosol] + H2O [periplasm] + Nitrite [periplasm]
   Genes: WP_012129050.1 and WP_012129052.1 and WP_041853664.1

8. Nitric oxide dioxygenase (NODOx), EC 1.14.12.17
   NADH + 2 Nitric oxide + 2 O2 -> H+ + NAD+ + 2 Nitrate  (cytosol)
   Genes: WP_012126471.1

9. Ferredoxin-nitrate reductase (NAR_syn), EC 1.7.7.2
   2 H+ + Nitrate + 2 Reduced ferredoxin -> H2O + Nitrite + 2 Oxidized ferredoxin  (cytosol)
   Genes: WP_012129214.1

10. Nitric oxide dioxygenase (NODOy), EC 1.14.12.17
   NADPH + 2 Nitric oxide + 2 O2 -> H+ + NADP+ + 2 Nitrate  (cytosol)
   Genes: WP_012126471.1

11. Tyramine:oxygen oxidoreductase(deaminating)(flavin-containing) (periplasm) (TYROXDApp), EC 1.4.99.4
   H2O + O2 + Tyramine -> 4-Hydroxyphenylacetaldehyde + Hydrogen peroxide + Ammonium  (periplasm)

12. Ureidoglycolate hydrolase (UGLYCH), EC 3.5.3.19
   2 H+ + H2O + (-)-Ureidoglycolate -> CO2 + Glyoxylate + 2 Ammonium  (cytosol)
   Genes: WP_041853273.1